One subsystem of BO (cumbof/muODE), a genome-scale metabolic model of an organism or community that the file does not name: 16 reactions and 5 genes.

- 2-Oxoglutarate + L-Leucine ⇌ L-Glutamate + 4MOP in the cytosol. L-Leucine:2-oxoglutarate aminotransferase (EC 2.6.1.42), encoded by CP012938_1_1104 or CP012938_1_3938.
- 2-Oxoglutarate + L-Valine ⇌ L-Glutamate + 3-Methyl-2-oxobutanoate in the cytosol. L-Valine:2-oxoglutarate aminotransferase (EC 2.6.1.42), encoded by CP012938_1_1104 or CP012938_1_3938.
- 2-Oxoglutarate + L-Isoleucine ⇌ L-Glutamate + 3MOP in the cytosol. L-Isoleucine:2-oxoglutarate aminotransferase (EC 2.6.1.42), encoded by CP012938_1_1104 or CP012938_1_3938.
- 2,3-Dihydroxy-isovalerate → H2O + 3-Methyl-2-oxobutanoate in the cytosol. 2,3-Dihydroxy-3-methylbutanoate hydro-lyase (EC 4.2.1.9), encoded by CP012938_1_2087.
- (2R)-2,3-dihydroxy-3-methylbutanoate → H2O + 3-Methyl-2-oxobutanoate in the cytosol. (R)-2,3-Dihydroxy-3-methylbutanoate hydro-lyase (EC 4.2.1.9), encoded by CP012938_1_2087.
- H2O + 2-iminiopropanoate → Pyruvate + NH3 in the cytosol. 2-iminopropanoate deaminase (EC 3.5.99.10), no gene assigned.
- 2 Pyruvate + H+ → CO2 + ALCTT in the cytosol. pyruvate:pyruvate acetaldehydetransferase (decarboxylating) (EC 2.2.1.6), encoded by CP012938_1_1851 or CP012938_1_2086.
- ALCTT + TPP ⇌ Pyruvate + 2-Hydroxyethyl-ThPP in the cytosol. 2-Acetolactate pyruvate-lyase (carboxylating) (EC 2.2.1.6), encoded by CP012938_1_1851 or CP012938_1_2086.
- Pyruvate + H+ + TPP → CO2 + 2-Hydroxyethyl-ThPP in the cytosol. pyruvate:thiamin diphosphate acetaldehydetransferase (decarboxylating) (EC 2.2.1.6), encoded by CP012938_1_1851 or CP012938_1_2086.
- 2-Hydroxyethyl-ThPP + 2-Oxobutyrate ⇌ TPP + 2-Aceto-2-hydroxybutanoate in the cytosol. (S)-2-Aceto-2-hydroxybutanoate pyruvate-lyase (carboxylating) (EC 2.2.1.6), encoded by CP012938_1_1851 or CP012938_1_2086.
- TPP + (2S)-2-hydroxy-2-methyl-3-oxobutanoate ⇌ Pyruvate + 2-Hydroxyethyl-ThPP in the cytosol. (S)-2-Acetolactate pyruvate-lyase (carboxylating) (EC 2.2.1.6), encoded by CP012938_1_1851 or CP012938_1_2086.
- Pyruvate + H+ + 2-Oxobutyrate → CO2 + 2-Aceto-2-hydroxybutanoate in the cytosol. pyruvate:2-oxobutanoate acetaldehydetransferase (decarboxylating) (EC 2.2.1.6), encoded by CP012938_1_1851 or CP012938_1_2086.
- H+ + NADPH + 2-Aceto-2-hydroxybutanoate ⇌ NADP + 2,3-Dihydroxy-3-methylvalerate in the cytosol. ketol-acid reductoisomerase (2-Acetolactate) (EC 1.1.1.383), no gene assigned.
- 2,3-Dihydroxy-3-methylvalerate → H2O + 3MOP in the cytosol. (R)-2,3-Dihydroxy-3-methylpentanoate hydro-lyase (EC 4.2.1.9), encoded by CP012938_1_2087.
- 2,3-Dihydroxy-3-methylvalerate → H2O + (R)-2-Oxo-3-methylpentanoate in the cytosol. dihydroxy-acid dehydratase (2,3-dihydroxy-3-methylpentanoate) (EC 4.2.1.9), encoded by CP012938_1_2087.
- 2 Pyruvate + H+ → CO2 + (2S)-2-hydroxy-2-methyl-3-oxobutanoate in the cytosol. pyruvate:pyruvate acetaldehydetransferase (decarboxylating) (EC 2.2.1.6), encoded by CP012938_1_1851 or CP012938_1_2086.

Genes: CP012938_1_1851, CP012938_1_2086, CP012938_1_1104, CP012938_1_3938, CP012938_1_2087

Subsystem: L-isoleucine biosynthesis I (from threonine)